output_orthofinder_from_UTI89 (PaulineGHG/aucomana): inosine 5'-phosphate degradation
Organism: an organism or community that the file does not name
4 reactions and 10 genes.

1. inosine-5'-monophosphate dehydrogenase
   NAD+ + IMP + H2O <=> XMP + NADH + H+  (cytosol)
   Genes: (ECIAI1_2800) or (ECIAI1_2560) or (ECIAI1_3345) or (ECIAI1_0642)

2. UDP-sugar hydrolase (5'-nucleotidase)
   XMP + H2O => xanthosine + phosphate  (cytosol)
   Genes: ECIAI1_0483

3. xanthosine phosphorylase
   xanthosine + phosphate => xanthine + α-D-ribose-1-phosphate  (cytosol)
   Genes: ECIAI1_4607

4. xanthine dehydrogenase iron-sulfur binding subunit
   xanthine + H2O + NAD+ <=> urate + NADH + H+  (cytosol)
   Genes: (ECIAI1_2986) or (ECIAI1_2987) or (ECIAI1_2995) or (ECIAI1_2988)

Genes: ECIAI1_2800, ECIAI1_2560, ECIAI1_3345, ECIAI1_0642, ECIAI1_2986, ECIAI1_2987, ECIAI1_2995, ECIAI1_2988, ECIAI1_4607, ECIAI1_0483